A KEGG organism pathway
Organism: Polynucleobacter sp. SHI8 (Prokaryotes > Bacteria > Betaproteobacteria > Polynucleobacter)
The steps and any description are KEGG's general ones. This genome's genes are matched to them by orthology.
Only part of this genome's gene assignments is listed here.

Reactions:
* (2R)-3-Sulfolactate <=> 3-Sulfopyruvate. (2R)-3-Sulfolactate + NAD+ <=> 3-Sulfopyruvate + NADH + H+ (R07136, EC 1.1.1.37). Catalysed by malate dehydrogenase: mdH (PSHI8_12910).

Name of this pathway: Sulfoquinovose metabolism - Polynucleobacter sp. SHI8
KEGG pathway poln00566
